One subsystem of AGORA2 Vibrio parahaemolyticus SNUVpS 1, a genome-scale metabolic model of Vibrio parahaemolyticus SNUVpS 1, version 2.01: 48 reactions and 62 genes.

1. (S)-2-methylbutanoyl-CoA:enzyme N6-(dihydrolipoyl)lysine S-(2-methylbutanoyl)transferase, EC 2.3.1.168
   2-methylbutanoyl-CoA(4-) + dihydrolipoamide ⇌ S-(2-Methylbutanoyl)-dihydrolipoamide + CoA  (cytosol)
   Genes: C748_RS0109955

2. 3-methylbutanoyl-CoA:enzyme N6-(dihydrolipoyl)lysine, EC 2.3.1.168
   dihydrolipoamide + Isovaleryl-CoA ⇌ S-(2-Methylbutanoyl)-dihydrolipoamide + CoA  (cytosol)
   Genes: C748_RS0109955

3. LPAMMBT2, EC 1.2.4.4
   2-Methyl-1-hydroxybutyl-TPP + lipoamide ⇌ S-(2-Methylbutanoyl)-dihydrolipoamide + Thiamine diphosphate  (cytosol)
   Genes: C748_RS0109965 and C748_RS0109960

4. Branched-chain alpha-keto acid dehydrogenase, E1 component, beta subunit (EC 1.2.4.4)
   3-methyl-2-oxobutanoate + H+ + Thiamine diphosphate → 2-Methyl-1-hydroxypropyl-TPP + CO2  (cytosol)
   Genes: C748_RS0109960 and C748_RS0109965

5. LPAMMPT, EC 1.2.4.4
   2-Methyl-1-hydroxypropyl-TPP + lipoamide ⇌ S-(2-Methylpropanoyl)-dihydrolipoamide + Thiamine diphosphate  (cytosol)
   Genes: C748_RS0109965 and C748_RS0109960

6. 2-methylpropanoyl-coa[c]:enzyme N6-(dihydrolipoyl)lysine, EC 2.3.1.168
   dihydrolipoamide + isobutyryl-CoA(4-) ⇌ S-(2-Methylpropanoyl)-dihydrolipoamide + CoA  (cytosol)
   Genes: C748_RS0109955

7. 3 methyl 2 oxopentanoate decarboxylase, EC 1.2.4.4
   3-methyl-2-oxopentanoate + H+ + Thiamine diphosphate → 2-Methyl-1-hydroxybutyl-TPP + CO2  (cytosol)
   Genes: C748_RS0109960 and C748_RS0109965

8. 4-methyl-2-oxopentanoate decarboxylase, EC 1.2.4.4
   4-methyl-2-oxopentanoate + H+ + Thiamine diphosphate → 3-Methyl-1-hydroxybutyl-TPP + CO2  (cytosol)
   Genes: C748_RS0109965 and C748_RS0109960

9. LPAMMBT, EC 1.2.4.4
   3-Methyl-1-hydroxybutyl-TPP + lipoamide ⇌ S-(3-Methylbutanoyl)-dihydrolipoamide + Thiamine diphosphate  (cytosol)
   Genes: C748_RS0109965 and C748_RS0109960

10. (S)-2-Aceto-2-hydroxybutanoate pyruvate-lyase (carboxylating), EC 2.2.1.6
   2-Oxobutanoate + Hydroxy ethyl Thiamin diphosphate ⇌ (S)-2-Aceto-2-hydroxybutanoate + Thiamine diphosphate  (cytosol)
   Genes: 1234128.4.3645_6.peg or 1234128.4.3646_7.peg or 1234128.4.4150_7.peg or 1234128.4.4151_6.peg

11. (S)-2-Aceto-2-hydroxybutanoate isomerase, EC 1.1.1.86, 5.4.99.3
   (S)-2-Aceto-2-hydroxybutanoate ⇌ (R)-3-Hydroxy-3-methyl-2-oxopentanoate  (cytosol)
   Genes: (WP_005455226.1 or C748_RS0121415) or (C748_RS0121415 or WP_005455226.1)

12. (R)-2,3-Dihydroxy-3-methylpentanoate:NADP+ oxidoreductase, EC 1.1.1.86
   (R)-2,3-Dihydroxy-3-methylpentanoate + NADP+ ⇌ (R)-3-Hydroxy-3-methyl-2-oxopentanoate + H+ + NADPH  (cytosol)
   Genes: (WP_005455226.1 or C748_RS0121415) or (C748_RS0121415 or WP_005455226.1)

13. ketol-acid reductoisomerase (2-Acetolactate), EC 1.1.1.86
   (S)-2-Aceto-2-hydroxybutanoate + H+ + NADPH ⇌ (R)-2,3-Dihydroxy-3-methylpentanoate + NADP+  (cytosol)
   Genes: 1234128.4.4249.peg

14. Dihydroxy-acid dehydratase (2,3-dihydroxy-3-methylpentanoate), EC 4.2.1.9
   (R)-2,3-Dihydroxy-3-methylpentanoate → 3-methyl-2-oxopentanoate + H2O  (cytosol)
   Genes: 1234128.4.2072.peg or 1234128.4.4148.peg

15. Isoleucine Transaminase, EC 2.6.1.42
   2-Oxoglutarate + L-isoleucine ⇌ 3-methyl-2-oxopentanoate + L-glutamate  (cytosol)
   Genes: 1234128.4.4149_18.peg

16. Leucine Transaminase, EC 2.6.1.42, 2.6.1.6, 2.6.1.67
   2-Oxoglutarate + L-leucine ⇌ 4-methyl-2-oxopentanoate + L-glutamate  (cytosol)
   Genes: 1234128.4.4149_18.peg

17. 2-oxoisovalerate dehydrogenase (acylating; 4-methyl-2-oxopentaoate), EC 1.2.1.25
   4-methyl-2-oxopentanoate + CoA + NAD+ ⇌ CO2 + Isovaleryl-CoA + NADH  (cytosol)

18. 3-Methylbutanoyl-CoA:(acceptor) 2,3-oxidoreductase, EC 1.3.8.4
   FAD + Isovaleryl-CoA ⇌ 3-methylbut-2-enoyl-CoA(4-) + FADH2  (cytosol)
   Genes: C748_RS0109835 or WP_017447418.1 or WP_017448095.1 or C748_RS0103255

19. Methylcrotonyl-CoA carboxylase, EC 6.4.1.4
   3-methylbut-2-enoyl-CoA(4-) + ATP + Bicarbonate ⇌ trans-3-methylglutaconyl-CoA(5-) + ADP + H+ + phosphate  (cytosol)
   Genes: C748_RS0103240 or (unknown gene and (C748_RS0103250 or C748_RS0109830))

20. (S)-3-Hydroxy-3-methylglutaryl-CoA hydro-lyase, EC 4.2.1.18
   Hydroxymethylglutaryl-CoA ⇌ trans-3-methylglutaconyl-CoA(5-) + H2O  (cytosol)
   Genes: (C748_RS0103245 or C748_RS0109825) or (C748_RS0109825 or C748_RS0103245)

21. Valine Transaminase, EC 2.6.1.42, 2.6.1.6
   2-Oxoglutarate + L-valine ⇌ 3-methyl-2-oxobutanoate + L-glutamate  (cytosol)
   Genes: 1234128.4.4149_18.peg

22. 3-methyl-2-oxobutanoate synthase, EC 2.3.3.13, 4.1.3.12
   3-Carboxy-3-hydroxy-4-methylpentanoate + CoA + H+ ⇌ 3-methyl-2-oxobutanoate + Acetyl-CoA + H2O  (cytosol)
   Genes: 1234128.4.3638.peg

23. Valine-pyruvate aminotransferase, reversible, EC 2.6.1.66
   Pyruvate + L-valine ⇌ 3-methyl-2-oxobutanoate + L-alanine  (cytosol)
   Genes: 1234128.4.4112.peg

24. pyruvatethiamin diphosphate acetaldehydetransferase, EC 2.2.1.6
   H+ + Pyruvate + Thiamine diphosphate → CO2 + Hydroxy ethyl Thiamin diphosphate  (cytosol)
   Genes: ((C748_RS0120895 or C748_RS0118280) and (C748_RS0120890 or WP_005459526.1 or C748_RS0118285)) or C748_RS0105485 or (WP_005480580.1 or WP_005378958.1)

25. 2-Acetolactate pyruvate-lyase (carboxylating), EC 2.2.1.6
   (S)-2-Acetolactate + Thiamine diphosphate ⇌ Hydroxy ethyl Thiamin diphosphate + Pyruvate  (cytosol)
   Genes: 1234128.4.3645_6.peg or 1234128.4.3646_7.peg or 1234128.4.4150_7.peg or 1234128.4.4151_6.peg

26. acetolactate synthase, EC 2.2.1.6
   H+ + 2 Pyruvate → (S)-2-Acetolactate + CO2  (cytosol)
   Genes: WP_005480580.1 or WP_005378958.1

27. (S)-2-Acetolactate isomerase, EC 5.4.99.3, 1.1.1.86
   (S)-2-Acetolactate ⇌ 2-Oxo-3-hydroxyisovalerate  (cytosol)
   Genes: 1234128.4.4249.peg

28. ketol-acid reductoisomerase (2,3-dihydroxy-3-methylbutanoate), EC 1.1.1.86
   (R)-2,3-Dihydroxy-3-methylbutanoate + NADP+ ⇌ 2-Oxo-3-hydroxyisovalerate + H+ + NADPH  (cytosol)
   Genes: 1234128.4.4249.peg

29. ketol-acid reductoisomerase (2,3-dihydroxy-3-methylbutanoate), EC 1.1.1.86
   (R)-2,3-Dihydroxy-3-methylbutanoate + NADP+ ⇌ (S)-2-Acetolactate + H+ + NADPH  (cytosol)
   Genes: 1234128.4.4249.peg

30. Lipoamide synthase, EC 1.2.4.1
   S-Acetyldihydrolipoamide + Thiamine diphosphate → Hydroxy ethyl Thiamin diphosphate + lipoamide  (cytosol)
   Genes: C748_RS0105485

31. (S)-2-methylbutanoyl-coa[c]:acceptor 2,3-oxidoreductase, EC 1.3.8.1, 1.3.8.7, 1.3.99.12
   2-methylbutanoyl-CoA(4-) + FAD ⇌ 2-methylcrotonoyl-CoA(4-) + FADH2  (cytosol)
   Genes: C748_RS0103275 or C748_RS0109855

32. (S)-2-methylbutanoyl-CoA:oxygen 2,3-oxidoreductase, EC 1.3.8.1
   2 2-methylbutanoyl-CoA(4-) + O2 → 2 2-methylcrotonoyl-CoA(4-) + 2 H2O  (cytosol)
   Genes: C748_RS0106620 or C748_RS0114650 or WP_015296571.1

33. acyl-CoA dehydrogenase (Isobutiryl-CoA), EC 1.3.8.1
   2 isobutyryl-CoA(4-) + O2 → 2 2-Methylprop-2-enoyl-CoA + 2 H2O  (cytosol)
   Genes: C748_RS0106620 or WP_015296571.1 or C748_RS0114650

34. 2-Methylpropanoyl-coa[c]:(acceptor) 2,3-oxidoreductase, EC 1.3.8.1, 1.3.8.7, 1.3.99.12
   FAD + isobutyryl-CoA(4-) ⇌ 2-Methylprop-2-enoyl-CoA + FADH2  (cytosol)
   Genes: C748_RS0103275 or C748_RS0109855

35. L-2-aminohexanedioate:L-cysteine:L-valine ligase (AMP-forming, valine-inverting)
   L-2-aminoadipate(1-) + 3 ATP + L-cysteine + H2O + L-valine ⇌ 3 AMP + delta(L-2-Aminoadipyl)-L-cysteinyl-D-valine + 3 H+ + 3 Diphosphate  (cytosol)
   Genes: WP_005425823.1

36. (2S)-alpha-Leucine 2,3-aminomutase
   L-leucine ⇌ (3R)-beta-Leucine  (cytosol)
   Genes: WP_017448699.1 or C748_RS0114910

37. dihydroxy-acid dehydratase (2,3-dihydroxy-3-methylbutanoate), EC 4.2.1.9
   (R)-2,3-Dihydroxy-3-methylbutanoate → 3-methyl-2-oxobutanoate + H2O  (cytosol)
   Genes: 1234128.4.2072.peg or 1234128.4.4148.peg

38. 3 hydroxyisobutyrate dehydrogenase, EC 1.1.1.31
   3-hydroxy-2-methylpropanoate + NAD+ → 2-methyl-3-oxopropanoate + H+ + NADH  (cytosol)
   Genes: (WP_017448101.1 or C748_RS0109870 or WP_017447424.1 or C748_RS0103290) or (C748_RS0107025 or C748_RS0120650) or (C748_RS0109870 or WP_017447424.1 or C748_RS0103290 or WP_017448101.1)

39. methylmalonate-semialdehyde dehydrogenase, EC 1.2.1.27
   2-methyl-3-oxopropanoate + CoA + NAD+ → CO2 + NADH + Propanoyl-CoA  (cytosol)
   Genes: C748_RS0109850 or C748_RS0103270

40. (2R,3S)-3-methylmalate:NAD+ oxidoreductase
   D-erythro-3-Methylmalate + NAD+ → 2-Oxobutanoate + CO2 + NADH  (cytosol)
   Genes: 1234128.4.3637.peg

41. 3-isopropylmalate dehydrogenase (EC 1.1.1.85)
   3-Carboxy-2-hydroxy-4-methylpentanoate + NAD+ ⇌ 3-Carboxy-4-methyl-2-oxopentanoate + H+ + NADH  (cytosol)
   Genes: 1234128.4.3637.peg

42. 2-Oxo-4-methyl-3-carboxypentanoate decarboxylation, EC 1.1.1.85
   3-Carboxy-4-methyl-2-oxopentanoate + H+ → 4-methyl-2-oxopentanoate + CO2  (cytosol)

43. 3-isopropylmalate dehydratase, EC 4.2.1.33
   3-Carboxy-2-hydroxy-4-methylpentanoate ⇌ 2-Isopropylmaleate + H2O  (cytosol)
   Genes: 1234128.4.3635_16.peg or 1234128.4.3636_15.peg

44. 2-isopropylmalate hydratase, EC 4.2.1.33
   2-Isopropylmaleate + H2O ⇌ 3-Carboxy-3-hydroxy-4-methylpentanoate  (cytosol)
   Genes: 1234128.4.3635_16.peg or 1234128.4.3636_15.peg

45. 2-Methylacetyl-CoA thiolase, EC 2.3.1.16
   2-methylacetoacetyl-CoA(4-) + CoA → Acetyl-CoA + Propanoyl-CoA  (cytosol)
   Genes: (C748_RS0103265 or C748_RS0109845) or (C748_RS0120655 or WP_005457699.1 or C748_RS0107020 or C748_RS0102865 or WP_005458696.1)

46. (2R,3S)-2-methylmalyl-CoA hydro-lyase (2-methylfumaryl-CoA-forming)
   L-erythro-3-Methylmalyl-CoA ⇌ H2O + H+ + Mesaconyl-CoA  (cytosol)
   Genes: C748_RS0107025 or WP_017447423.1 or WP_017448100.1 or WP_017447422.1 or C748_RS0120650 or WP_017448099.1

47. methylmalonate-semialdehyde dehydrogenase (malonic semialdehyde), EC 1.2.1.27
   CoA + 3-oxopropanoate + NAD+ → Acetyl-CoA + CO2 + NADH  (cytosol)
   Genes: C748_RS0109850 or C748_RS0103270

48. 3-oxoacid CoA-transferase (Succinyl-CoA: acetoacetate), EC 2.8.3.5
   Acetoacetate + Succinyl-CoA → Acetoacetyl-CoA + Succinate  (cytosol)

Genes: WP_005455226.1, C748_RS0121415, C748_RS0109955, C748_RS0103275, C748_RS0109855, C748_RS0109960, C748_RS0109965, 1234128.4.3638.peg, 1234128.4.3645_6.peg, 1234128.4.3646_7.peg, 1234128.4.4150_7.peg, 1234128.4.4151_6.peg, WP_005480580.1, WP_005378958.1, C748_RS0120895, C748_RS0118280, C748_RS0120890, WP_005459526.1, C748_RS0118285, C748_RS0105485, C748_RS0106620, C748_RS0114650, WP_015296571.1, C748_RS0109835, WP_017447418.1, WP_017448095.1, C748_RS0103255, WP_005425823.1, 1234128.4.4249.peg, WP_017448699.1, C748_RS0114910, 1234128.4.2072.peg, 1234128.4.4148.peg, WP_017448101.1, C748_RS0109870, WP_017447424.1, C748_RS0103290, C748_RS0107025, C748_RS0120650, 1234128.4.4149_18.peg, 1234128.4.3637.peg, 1234128.4.3635_16.peg, 1234128.4.3636_15.peg, C748_RS0103265, C748_RS0109845, C748_RS0120655, WP_005457699.1, C748_RS0107020, C748_RS0102865, WP_005458696.1, C748_RS0103240, C748_RS0103250, C748_RS0109830, C748_RS0103245, C748_RS0109825, WP_017447423.1, WP_017448100.1, WP_017447422.1, WP_017448099.1, C748_RS0109850, C748_RS0103270, 1234128.4.4112.peg

Subsystem: Valine, leucine, and isoleucine metabolism